Sulfur metabolism in Arabidopsis thaliana
Subsystem of Model Exported from COBRA Toolbox (emilpaulitz/PCM), a genome-scale metabolic model of Arabidopsis thaliana. It holds 8 reactions and 8 genes.

- [FA0705] CoA 2:0 [Acetyl coenzyme A] + Serine → CoA + O-Acetyl-L-serine in the chloroplast. acetyl-CoA:L-serine O-acetyltransferase (EC 2.3.1.30), encoded by LOC107760267.
- Hydrosulfide + O-Acetyl-L-serine → Acetate + Cysteine in the chloroplast. O3-acetyl-L-serine:hydrogen-sulfide 2-amino-2-carboxyethyltransferase; (EC 2.5.1.47), encoded by LOC107793898 or LOC107817517 or lcl_NW_015923146.1_prot_XP_016471829.1_64122.
- H2O, water + O2, oxygen + Sulfite → Hydrogen peroxide + Sulfate in the chloroplast. sulfite:oxygen oxidoreductase (EC 1.8.3.1), no gene assigned. Imported from aragem model, gpr from Uniprot
- H2O, water + 3'-Phosphoadenylyl sulfate → Orthophosphate + 4 H+, proton + Adenosine 5-phosphosulfate in the chloroplast. 3'-phospho-5'-adenylyl sulfate 3'-phosphohydrolase (EC 3.1.3.7), no gene assigned. Imported from aragem model, gpr from Uniprot
- Adenosine 5-triphosphate + 3 H+, proton + Adenosine 5-phosphosulfate → Adenosine 5-diphosphate + 3'-Phosphoadenylyl sulfate in the chloroplast. ATP:adenylylsulfate 3'-phosphotransferase (EC 2.7.1.25), encoded by APK or APK4 or AKN2. Imported from aragem model, gpr from Uniprot
- H+, proton + Hydrosulfide + O-Succinyl-L-homoserine → Homocysteine + Succinate in the chloroplast. O4-succinyl-L-homoserine:hydrogen sulfide S-(3-amino-3-carboxypropyl)transferase; (EC 2.5.1.48), no gene assigned. Imported from aragem model, gpr from Uniprot
- H+, proton + Homoserine + Succinyl-CoA ⇌ CoA + O-Succinyl-L-homoserine in the chloroplast. succinyl-CoA:L-homoserine O-succinyltransferase (EC 2.3.1.46), encoded by unknown gene.
- H2O, water + Adenosine 5-phosphosulfate → Adenosine 5-monophosphate + Sulfate + 2 H+, proton in the chloroplast. adenylylsulfate sulfohydrolase (EC 3.6.2.1), encoded by HIT3. Imported from aragem model, gpr from Uniprot

Genes: LOC107760267, LOC107793898, LOC107817517, lcl_NW_015923146.1_prot_XP_016471829.1_64122, APK, APK4, AKN2, HIT3